Gut microbiome atlas model msp_0896: genome-scale metabolic model of Candidatus Methanomassiliicoccus intestinalis (metagenomic species pangenome msp_0896)
An automatically built model of a metagenomic species pangenome from the Human Gut Microbiome Atlas. It has no gene rules.

The model has 1370 reactions, 1406 metabolites and 0 genes. Metabolites by compartment: cytosol 1271, boundary 134, extracellularC 1.
The model file names no subsystems; reactions are grouped by the subsystem or pathway that their identifiers have in BiGG, VMH, KEGG or MetaCyc, so a group may be only a fragment of its pathway.

Subsystems (reactions, genes):
- Reactions with no subsystem: 369, 0
- Transport: 145, 0
- Exchange and demand reactions: 127, 0
- Purine metabolism: 64, 0
- Pyrimidine metabolism: 48, 0
- Porphyrin and chlorophyll metabolism: 36, 0
- Cysteine and methionine metabolism: 26, 0
- Arginine and proline metabolism: 23, 0
- Nicotinate and nicotinamide metabolism: 19, 0
- Glycolysis / Gluconeogenesis: 18, 0
- Amino sugar and nucleotide sugar metabolism: 17, 0
- Aminoacyl-tRNA biosynthesis: 17, 0
- Fatty acid biosynthesis: 16, 0
- Alanine, aspartate and glutamate metabolism: 15, 0
- Glycine, serine and threonine metabolism: 15, 0
- Pentose phosphate pathway: 14, 0
- Terpenoid backbone biosynthesis: 14, 0
- Citrate cycle (TCA cycle): 13, 0
- Phenylalanine, tyrosine and tryptophan biosynthesis: 13, 0
- Ubiquinone and other terpenoid-quinone biosynthesis: 13, 0
- Glycerophospholipid metabolism: 13, 0
- Valine, leucine and isoleucine biosynthesis: 13, 0
- Pantothenate and CoA biosynthesis: 11, 0
- Pyruvate metabolism: 11, 0
- Lysine biosynthesis: 11, 0
- Thiamine metabolism: 10, 0
- Histidine metabolism: 10, 0
- Drug metabolism - other enzymes: 10, 0
- Starch and sucrose metabolism: 9, 0
- Riboflavin metabolism: 9, 0
- Methane metabolism: 9, 0
- Propanoate metabolism: 8, 0
- Folate biosynthesis: 8, 0
- One carbon pool by folate: 8, 0
- Glyoxylate and dicarboxylate metabolism: 7, 0
- Glutathione metabolism: 7, 0
- Phenylalanine metabolism: 7, 0
- Steroid hormone biosynthesis: 7, 0
- Nitrogen metabolism: 6, 0
- Galactose metabolism: 6, 0
- Sulfur metabolism: 6, 0
- Glycerolipid metabolism: 6, 0
- Valine, leucine and isoleucine degradation: 6, 0
- Peptidoglycan biosynthesis: 6, 0
- Taurine and hypotaurine metabolism: 5, 0
- Fructose and mannose metabolism: 5, 0
- Butanoate metabolism: 5, 0
- Streptomycin biosynthesis: 5, 0
- Benzoate degradation: 5, 0
- Pentose and glucuronate interconversions: 5, 0
- Lipopolysaccharide biosynthesis: 5, 0
- beta-Alanine metabolism: 4, 0
- Lysine degradation: 4, 0
- Aminobenzoate degradation: 4, 0
- Sphingolipid metabolism: 4, 0
- Primary bile acid biosynthesis: 4, 0
- Carbon fixation in photosynthetic organisms: 3, 0
- Tyrosine metabolism: 3, 0
- Tryptophan metabolism: 3, 0
- Phenylpropanoid biosynthesis: 3, 0
- Vitamin B6 metabolism: 3, 0
- Chloroalkane and chloroalkene degradation: 3, 0
- Nitrotoluene degradation: 3, 0
- phytyl diphosphate biosynthesis: 3, 0
- Fatty Acid Degradation: 2, 0
- Inositol phosphate metabolism: 2, 0
- C5-Branched dibasic acid metabolism: 2, 0
- Cyanoamino acid metabolism: 2, 0
- Tropane, piperidine and pyridine alkaloid biosynthesis: 2, 0
- Selenocompound metabolism: 2, 0
- Naphthalene degradation: 2, 0
- adenosylcobalamin biosynthesis II (aerobic): 2, 0
- Lipoic acid metabolism: 2, 0
- muropeptide degradation: 2, 0
- (aminomethyl)phosphonate degradation: 1, 0
- pyruvate fermentation to acetate and lactate I: 1, 0
- Carbon fixation pathways in prokaryotes: 1, 0
- S-methyl-5-thio-alpha-D-ribose 1-phosphate degradation II: 1, 0
- trehalose biosynthesis I: 1, 0
- sorbitol biosynthesis II: 1, 0
- beta-alanine biosynthesis II: 1, 0
- D-Alanine metabolism: 1, 0
- Fatty acid elongation: 1, 0
- superpathway of (Kdo)2-lipid A biosynthesis: 1, 0
- sedoheptulose bisphosphate bypass: 1, 0
- Synthesis and degradation of ketone bodies: 1, 0
- Caprolactam degradation: 1, 0
- L-lysine biosynthesis I: 1, 0
- Biotin metabolism: 1, 0
- superpathway of seleno-compound metabolism: 1, 0
- enterobacterial common antigen biosynthesis: 1, 0
- lactose degradation II: 1, 0
- Styrene degradation: 1, 0
- Butirosin and neomycin biosynthesis: 1, 0
- Xylene degradation: 1, 0
- Biosynthesis of ansamycins: 1, 0
- Bisphenol degradation: 1, 0
- oxalate degradation II: 1, 0
- hydrogen oxidation II (aerobic, NAD): 1, 0
- N-Glycan biosynthesis: 1, 0
- Glycosphingolipid biosynthesis - ganglio series: 1, 0
- Penicillin and cephalosporin biosynthesis: 1, 0
- hydrogen oxidation III (anaerobic, NADP): 1, 0
- hypusine biosynthesis: 1, 0
- UREA CYCLE: 1, 0
- vancomycin resistance I: 1, 0
- Ascorbate and aldarate metabolism: 1, 0
- Biosynthesis of unsaturated fatty acids: 1, 0
- superpathway of cytosolic glycolysis (plants), pyruvate dehydrogenase and TCA cycle: 1, 0
- superpathway of branched chain amino acid biosynthesis: 1, 0
- superpathway of methylglyoxal degradation: 1, 0
- spermine and spermidine degradation I: 1, 0
- Flavone and flavonol biosynthesis: 1, 0
- Phosphonate and phosphinate metabolism: 1, 0
- sulfide oxidation III (persulfide dioxygenase): 1, 0
- ketogluconate metabolism: 1, 0
- Glucosinolate biosynthesis: 1, 0
- ATP biosynthesis: 1, 0
- L-leucine degradation I: 1, 0

Biomass reaction Biomass_Bacteria: 54.613 H2O + 59.98 ATP + 0.001787 NAD + 4.5e-05 NADH + 0.000335 NADPH + 0.000112 NADP + 0.000168 CoA + 0.01128 NH3 + 0.000223 FAD + 0.000223 Pyridoxal phosphate + 0.000223 S-Adenosyl-L-methionine + 0.000279 Acetyl-CoA + 0.2557 L-Glutamate + 0.000223 Heme + 0.003008 Mn2+ + 0.5953 Glycine + 0.003008 Zn2+ + 0.4991 L-Alanine + 0.2091 GTP + 0.3334 L-Lysine + 0.2342 L-Aspartate + 0.000223 GSH + 0.00376 Sulfate + 0.2874 L-Arginine + 0.1298 CTP + 0.2557 L-Glutamine + 0.2097 L-Serine + 0.000223 TPP + 0.003008 Cu2+ + 0.1493 L-Methionine + 0.1401 UTP + 0.004512 Ca2+ + 0.05523 L-Tryptophan + 0.18 L-Phenylalanine + 0.134 L-Tyrosine + 3.1e-05 Malonyl-CoA + 9.8e-05 Succinyl-CoA + 0.08899 L-Cysteine + 0.000223 Tetrahydrofolate + 0.004512 Cl- + 0.4378 L-Leucine + 0.02481 dATP + 0.03327 Putrescine + 0.0921 L-Histidine + 0.000223 5-10-Methylenetetrahydrofolate + 0.2148 L-Proline + 0.2342 L-Asparagine + 0.003008 Co2+ + 0.4119 L-Valine + 0.2465 L-Threonine + 0.000223 10-Formyltetrahydrofolate + 0.000223 Chorismate + 0.000223 Riboflavin + 0.02561 dGTP + 0.007519 Mg + 0.006744 Spermidine + 0.2823 L-Isoleucine + 0.000223 5-Methyltetrahydrofolate + 0.02561 dCTP + 0.02481 TTP + 0.000223 Siroheme + 5.5e-05 Bactoprenyl diphosphate + 0.006767 Fe2+ + 0.006767 fe3 + 0.001345 two linked disacharide tripeptide murein units (uncrosslinked, middle of chain) + 0.000605 two disacharide linked murein units, tripeptide crosslinked tetrapeptide (A2pm->D-ala) (middle of chain) + 0.005381 two linked disacharide tetrapeptide murein units (uncrosslinked, middle of chain) + 0.005448 two disacharide linked murein units, tetrapeptide corsslinked tetrapeptide (A2pm->D-ala) (middle of chain) + 0.000673 three disacharide linked murein units (tetrapeptide crosslinked tetrapeptide (A2pm->D-ala) & tetrapeptide corsslinked tetrapeptide (A2pm->D-ala)) (middle of chain) => 59.81 ADP + 58.8062 Phosphate + 0.7498 PPi + 59.81 H+ + Biomass